One subsystem of BiGGr 562_46749, a genome-scale metabolic model of Escherichia coli (genome 562.46749): 18 reactions and 20 genes.
The model file names no subsystems; reactions are grouped by the subsystem or pathway that their identifiers have in BiGG, VMH, KEGG or MetaCyc, so a group may be only a fragment of its pathway.

1. L-threonine dehydrogenase, EC 1.1.1.103
   NAD(1-) + L-threonine zwitterion → L-2-amino-3-oxobutanoic acid + hydron + NADH(2-)  (cytosol)
   Genes: KBHEEJON_00180 or KBHEEJON_00208

2. glycine C-acetyltransferase, EC 2.3.1.29, 2.3.1.37
   acetyl-CoA(4-) + glycine ⇌ L-2-amino-3-oxobutanoic acid + coenzyme A(4-)  (cytosol)
   Genes: KBHEEJON_00179

3. (S)-alpha-hydroxyglutarate dehydrogenase, EC 1.1.1.272, 1.1.1.399, 1.1.1.
   (S)-2-hydroxyglutarate(2-) + NAD(1-) ⇌ 2-oxoglutarate(2-) + hydron + NADH(2-)  (cytosol)
   Genes: KBHEEJON_00899

4. (R)-alpha-hydroxyglutarate dehydrogenase
   NAD(1-) + (R)-2-hydroxyglutarate(2-) ⇌ 2-oxoglutarate(2-) + hydron + NADH(2-)  (cytosol)
   Genes: KBHEEJON_00899

5. L-serine dehydrogenase, EC 1.1.1.276
   NADP(3-) + L-serine ⇌ L-3-oxoalanine zwitterion + hydron + NADPH(4-)  (cytosol)
   Genes: KBHEEJON_02671

6. D-serine dehydrogenase
   NADP(3-) + D-serine ⇌ L-3-oxoalanine zwitterion + hydron + NADPH(4-)  (cytosol)
   Genes: KBHEEJON_02671

7. glycerate kinase, EC 2.7.1.165, 2.7.1.31
   ATP(4-) + D-glycerate → 2-phosphonato-D-glycerate(3-) + ADP(3-) + hydron  (cytosol)
   Genes: KBHEEJON_00695

8. phospho-L-serine phosphatase (periplasmic), EC 3.1.3.3
   water + O-phosphonato-L-serine(2-) → hydrogenphosphate + L-serine  (periplasm)
   Genes: KBHEEJON_05007 or KBHEEJON_04246

9. sarcosine oxidase, EC 1.5.3.1
   water + dioxygen + sarcosine → formaldehyde + glycine + hydrogen peroxide  (cytosol)
   Genes: KBHEEJON_03252

10. glycine hydroxymethyltransferase, reversible, EC 2.1.2.1
   L-serine + (6S)-5,6,7,8-tetrahydrofolate(2-) ⇌ glycine + water + (6R)-5,10-methylenetetrahydrofolate(2-)  (cytosol)
   Genes: KBHEEJON_01283

11. 4-hydroxy-L-threonine aldolase
   4-hydroxy-L-threonine ⇌ (Z)-1,2-ethenediol + glycine  (cytosol)
   Genes: KBHEEJON_03711

12. N-methyltryptophan oxidase, EC 1.5.3.2
   3-(1H-indol-3-yl)-2-(methylamino)propanoic acid + water + dioxygen → formaldehyde + hydrogen peroxide + L-tryptophan zwitterion  (cytosol)
   Genes: KBHEEJON_03252

13. phosphoglycerate dehydrogenase, EC 1.1.1.95
   3-phosphonato-D-glycerate(3-) + NAD(1-) → 3-phosphonatooxypyruvate(3-) + hydron + NADH(2-)  (cytosol)
   Genes: KBHEEJON_00899

14. phosphoserine transaminase, EC 2.6.1.52
   3-phosphonatooxypyruvate(3-) + L-glutamate(1-) → 2-oxoglutarate(2-) + O-phosphonato-L-serine(2-)  (cytosol)
   Genes: KBHEEJON_03676

15. phosphoserine phosphatase (L-serine), EC 3.1.3.3
   water + O-phosphonato-L-serine(2-) → hydrogenphosphate + L-serine  (cytosol)
   Genes: KBHEEJON_04690

16. L-serine deaminase, EC 4.3.1.15, 4.3.1.17, 4.3.1.19
   L-serine → ammonium + pyruvate  (cytosol)
   Genes: KBHEEJON_00704 or KBHEEJON_02188 or KBHEEJON_01033 or KBHEEJON_00036 or KBHEEJON_00699

17. D-serine deaminase, EC 4.3.1.18
   D-serine → ammonium + pyruvate  (cytosol)
   Genes: KBHEEJON_01466

18. S-2-hydroxyglutarate oxidase
   (S)-2-hydroxyglutarate(2-) + dioxygen → 2-oxoglutarate(2-) + hydrogen peroxide  (cytosol)
   Genes: KBHEEJON_01177

Genes: KBHEEJON_00704, KBHEEJON_02188, KBHEEJON_01033, KBHEEJON_00036, KBHEEJON_00699, KBHEEJON_00180, KBHEEJON_00208, KBHEEJON_01283, KBHEEJON_00179, KBHEEJON_00695, KBHEEJON_03676, KBHEEJON_04690, KBHEEJON_00899, KBHEEJON_05007, KBHEEJON_04246, KBHEEJON_03252, KBHEEJON_01466, KBHEEJON_02671, KBHEEJON_01177, KBHEEJON_03711

Subsystem: Glycine and Serine Metabolism